One subsystem of iSDY_1059 (pascalaldo/bigg_models_data), a genome-scale metabolic model of an organism or community that the file does not name: 220 reactions and 172 genes (part 2 of 2).

- 2-Oxo-3-hydroxy-4-phosphobutanoate + L-Glutamate ⇌ 2-Oxoglutarate + O-Phospho-4-hydroxy-L-threonine in the cytosol. O-Phospho-4-hydroxy-L-threonine:2-oxoglutarate aminotransferase (EC 2.6.1.52), encoded by SDY_2354.
- 2-Oxoglutarate + H+ + Isochorismate → CO2 + 2-succinyl-5-enolpyruvyl-6-hydroxy-3-cyclohexene-1-carboxylate in the cytosol. 2-succinyl-5-enolpyruvyl-6-hydroxy-3-cyclohexene-1-carboxylate synthase (EC 2.2.1.9), encoded by SDY_2460.
- 2-succinyl-5-enolpyruvyl-6-hydroxy-3-cyclohexene-1-carboxylate → 2-Succinyl-6-hydroxy-2,4-cyclohexadiene-1-carboxylate + Pyruvate in the cytosol. 2-succinyl-6-hydroxy-2,4-cyclohexadiene 1-carboxylate synthase (EC 4.2.99.20), encoded by SDY_2459.
- 2-Succinyl-6-hydroxy-2,4-cyclohexadiene-1-carboxylate → o-Succinylbenzoate + H2O in the cytosol. O-succinylbenzoate-CoA synthase (EC 4.2.1.113), encoded by SDY_2457.
- o-Succinylbenzoate + CoA + ATP → Diphosphate + AMP + O-Succinylbenzoyl-CoA in the cytosol. o-succinylbenzoate-CoA ligase (EC 6.2.1.26), encoded by SDY_2456.
- O-Succinylbenzoyl-CoA + H+ → 1,4-dihydroxy-2-napthoyl-CoA + H2O in the cytosol. 1,4-dihydroxy-2-napthoyl-CoA synthase, encoded by SDY_2458.
- 1,4-dihydroxy-2-napthoyl-CoA + H2O → 1,4-Dihydroxy-2-naphthoate + CoA + H+ in the cytosol. 1,4-dihydroxy-2-napthoyl-CoA thioesterase, encoded by SDY_0684.
- O-Succinylbenzoyl-CoA → CoA + 1,4-Dihydroxy-2-naphthoate in the cytosol. naphthoate synthase (EC 4.1.3.36), encoded by SDY_2458.
- H2O + O-Phospho-4-hydroxy-L-threonine → 4-Hydroxy-L-threonine + Phosphate in the cytosol. 4-Hydroxy-L-threonine synthase (EC 4.2.3, 4.2.3.1), encoded by SDY_0004.
- 4-Hydroxy-L-threonine + ATP → H+ + ADP + O-Phospho-4-hydroxy-L-threonine in the cytosol. 4-Hydroxy-L-threonine kinase (EC 2.7.1), encoded by SDY_0003.
- H2O + NAD+ + 5-amino-1-(5-phospho-D-ribosyl)imidazole → 4-Amino-2-methyl-5-phosphomethylpyrimidine + NADH + 2 Formate + 3 H+ in the cytosol. 4-amino-2-methyl-5-phosphomethylpyrimidine synthetase, encoded by SDY_3732.
- 4-Amino-2-methyl-5-phosphomethylpyrimidine + ATP → 2-Methyl-4-amino-5-hydroxymethylpyrimidine diphosphate + ADP in the cytosol. phosphomethylpyrimidine kinase (EC 2.7.4.7), encoded by SDY_2277.
- 2-Methyl-4-amino-5-hydroxymethylpyrimidine diphosphate + H2O → 4-Amino-2-methyl-5-phosphomethylpyrimidine + Phosphate + H+ in the cytosol. 2-Methyl-4-amino-5-hydroxymethylpyrimidine diphosphatase, encoded by SDY_0383 or SDY_2018.
- L-Aspartate + H+ → CO2 + beta-Alanine in the cytosol. aspartate 1-decarboxylase (EC 4.1.1.11, 4.1.1.15), encoded by SDY_0041.
- beta-Alanine + ATP + (R)-Pantoate → Diphosphate + H+ + AMP + (R)-Pantothenate in the cytosol. pantothenate synthase (EC 6.3.2.1), encoded by SDY_0155.
- (R)-Pantothenate + ATP → H+ + ADP + D-4'-Phosphopantothenate in the cytosol. pantothenate kinase (EC 2.7.1.33), encoded by SDY_3754.
- L-Cysteine + D-4'-Phosphopantothenate + CTP → Diphosphate + N-((R)-4-Phosphopantothenoyl)-L-cysteine + H+ + CMP in the cytosol. phosphopantothenate-cysteine ligase (EC 6.3.2.5), encoded by SDY_4069.
- H+ + N-((R)-4-Phosphopantothenoyl)-L-cysteine → CO2 + Pantetheine 4'-phosphate in the cytosol. phosphopantothenoylcysteine decarboxylase (EC 4.1.1.36), encoded by SDY_4069.
- Pantetheine 4'-phosphate + H+ + ATP → Diphosphate + Dephospho-CoA in the cytosol. pantetheine-phosphate adenylyltransferase (EC 2.7.7.3), encoded by SDY_4064.
- Dephospho-CoA + ATP → CoA + H+ + ADP in the cytosol. dephospho-CoA kinase (EC 2.7.1.24), encoded by SDY_0133.
- L-Aspartate + Ubiquinone-8 → Iminoaspartate + Ubiquinol-8 + H+ in the cytosol. L-aspartate oxidase, encoded by SDY_2815.
- Iminoaspartate + Dihydroxyacetone phosphate → Quinolinate + Phosphate + 2 H2O in the cytosol. quinolinate synthase (EC 2.5.1.72), encoded by SDY_0694.
- 5-Phospho-alpha-D-ribose 1-diphosphate + Quinolinate + 2 H+ → Diphosphate + CO2 + Nicotinate D-ribonucleotide in the cytosol. nicotinate-nucleotide diphosphorylase (carboxylating) (EC 2.4.2.19), encoded by SDY_0139.
- 5,6-Dimethylbenzimidazole + Nicotinate D-ribonucleotide → N1-(5-Phospho-alpha-D-ribosyl)-5,6-dimethylbenzimidazole + H+ + Nicotinate in the cytosol. Nicotinate-nucleotide dimethylbenzimidazole phosphoribosyltransferase (EC 2.4.2.21), encoded by SDY_2242.
- N1-(5-Phospho-alpha-D-ribosyl)-5,6-dimethylbenzimidazole + H2O → N1-(alpha-D-ribosyl)-5,6-dimethylbenzimidazole + Phosphate in the cytosol. alpha-ribazole 5-phosphate phosphatase (EC 3.1.3.73), encoded by cobC.
- N1-(alpha-D-ribosyl)-5,6-dimethylbenzimidazole + Adenosine-GDP-cobinamide → GMP + H+ + Adenosylcobalamin in the cytosol. Adenosylcobalamin 5'-phosphate synthase (EC 2.7.8.26), encoded by SDY_2241.
- H+ + ATP + Cob(I)alamin ⇌ Adenosylcobalamin + Inorganic triphosphate in the cytosol. cob(I)alamin adenosyltransferase (EC 2.5.1.17), encoded by SDY_1340.
- Cobinamide + H+ + ATP ⇌ Inorganic triphosphate + Adenosyl cobinamide in the cytosol. Cobinamide adenyltransferase (EC 2.5.1.17), encoded by SDY_1340.
- Adenosyl cobinamide + ATP → Adenosyl cobinamide phosphate + H+ + ADP in the cytosol. Adenosyl cobinamide kinase (EC 2.7.1.156), encoded by SDY_2240.
- GTP + Adenosyl cobinamide phosphate + H+ → Diphosphate + Adenosine-GDP-cobinamide in the cytosol. Adenosyl cobinamide phosphate guanyltransferase (EC 2.7.7.62), encoded by SDY_2240.
- N1-(5-Phospho-alpha-D-ribosyl)-5,6-dimethylbenzimidazole + Adenosine-GDP-cobinamide → GMP + Adenosylcobalamin-phosphate + H+ in the cytosol. Adenosylcobalamin phosphate synthase, encoded by SDY_2241.
- Adenosylcobalamin-phosphate [cytosol] + H2O [periplasm] → Phosphate [periplasm] + Adenosylcobalamin [cytosol]. Adenosylcobalamin phosphate phosphatase, encoded by cobC.
- 5-Phospho-alpha-D-ribose 1-diphosphate + H2O + Nicotinate + ATP → Diphosphate + Phosphate + ADP + Nicotinate D-ribonucleotide in the cytosol. nicotinic acid mononucleotide pyrophosphorylase (EC 6.3.4.21), encoded by SDY_2326.
- L-Aspartate + Menaquinone 8 → Menaquinol 8 + Iminoaspartate + H+ in the cytosol. L-aspartate oxidase, encoded by SDY_2815.
- L-Aspartate + Fumarate → Iminoaspartate + Succinate + H+ in the cytosol. L-aspartate oxidase (EC 1.5.99), encoded by SDY_2815.
- L-Aspartate + O2 → Iminoaspartate + H+ + Hydrogen peroxide in the cytosol. L-aspartate oxidase (EC 1.4.3.16), encoded by SDY_2815.
- chorismate → 4-Hydroxybenzoate + Pyruvate in the cytosol. Chorismate pyruvate lyase (EC 4.1.3.40), encoded by SDY_4535.
- GTP + H2O → Diphosphate + cyclic pyranopterin monophosphate in the cytosol. cyclic pyranopterin monophosphate synthase (EC 4.1.99.18), encoded by SDY_0825 and SDY_0823.
- D-Ribulose 5-phosphate → 3,4-dihydroxy-2-butanone 4-phosphate + Formate + H+ in the cytosol. 3,4-Dihydroxy-2-butanone-4-phosphate synthase (EC 4.1.99.12), encoded by SDY_3226.
- 4-(1-D-Ribitylamino)-5-aminouracil + 3,4-dihydroxy-2-butanone 4-phosphate → 6,7-Dimethyl-8-(1-D-ribityl)lumazine + Phosphate + 2 H2O in the cytosol. riboflavin synthase (EC 2.5.1.78, 2.5.1.9), encoded by SDY_1888.
- 2 6,7-Dimethyl-8-(1-D-ribityl)lumazine → 4-(1-D-Ribitylamino)-5-aminouracil + Riboflavin in the cytosol. riboflavin synthase (EC 2.5.1.9), encoded by SDY_0319.
- Riboflavin + H+ + NADPH → NADP+ + Reduced riboflavin in the cytosol. flavin reductase (EC 1.5.1.30, 1.5.1.41), encoded by SDY_3901 or (SDY_2965 and SDY_2966).
- NADH + Riboflavin + H+ → Reduced riboflavin + NAD+ in the cytosol. flavin reductase (NAD) (EC 1.5.1.36, 1.5.1.41), encoded by SDY_3901.
- Riboflavin + ATP → FMN + H+ + ADP in the cytosol. riboflavin kinase (EC 2.7.1.26), encoded by SDY_0047.
- FMN + H+ + ATP → Diphosphate + FAD in the cytosol. FMN adenylyltransferase (EC 2.7.7.2), encoded by SDY_0047.
- FMN + H+ + NADH → Reduced FMN + NAD+ in the cytosol. FMN reductase (EC 1.5.1.-, 1.5.1.36, 1.5.1.39), encoded by SDY_2319 or SDY_3901.
- NADPH + FMN + H+ → NADP+ + Reduced FMN in the cytosol. FMN reductase (EC 1.5.1.-, 1.5.1.38, 1.5.1.39), encoded by SDY_3901 or SDY_2319 or (SDY_2965 and SDY_2966).
- 2,3-dihydroxybenzoylserine + H2O → 2,3-Dihydroxybenzoate + L-Serine in the cytosol. 2,3-dihydroxybenzoylserine hydrolase, no gene assigned.
- NAD+ + 2,3-Dihydro-2,3-dihydroxybenzoate ⇌ NADH + 2,3-Dihydroxybenzoate + H+ in the cytosol. 2,3-dihydro-2,3-dihydroxybenzoate dehydrogenase (EC 1.3.1.28), encoded by SDY_0527.
- 2,3-Dihydroxybenzoate + H+ + ATP → Diphosphate + (2,3-Dihydroxybenzoyl)adenylate in the cytosol. 2,3-dihydroxybenzoate adenylate synthase (EC 2.7.7.58), encoded by SDY_0525.
- 3 L-seryl-AMP + 3 (2,3-Dihydroxybenzoyl)adenylate → Enterochelin + 6 AMP + 9 H+ in the cytosol. enterochelin synthase, encoded by SDY_0511.
- L-Serine + H+ + ATP ⇌ L-seryl-AMP + Diphosphate in the cytosol. (L-seryl)adenylate synthase, encoded by SDY_0515.
- H2O + D-Erythrose 4-phosphate + NAD+ ⇌ NADH + 2 H+ + 4-Phospho-D-erythronate in the cytosol. Erythrose 4-phosphate dehydrogenase (EC 1.2.1.72), encoded by SDY_3155 or SDY_1488.
- 4-Phospho-D-erythronate + NAD+ ⇌ 2-Oxo-3-hydroxy-4-phosphobutanoate + NADH + H+ in the cytosol. Erythronate 4-phosphate (4per) dehydrogenase (EC 1.1.1.290), encoded by SDY_2519.
- NADH + FAD + H+ → FADH2 + NAD+ in the cytosol. FAD reductase (EC 1.5.1.36, 1.5.1.37, 1.5.1.45), encoded by SDY_3901.
- FAD + H+ + NADPH → NADP+ + FADH2 in the cytosol. FAD reductase (EC 1.5.1.30, 1.5.1.45), encoded by SDY_2965 and SDY_2966.
- GDP + ATP → Guanosine 3',5'-bis(diphosphate) + AMP + H+ in the cytosol. GDP diphosphokinase (EC 2.7.6.5), encoded by SDY_3001 or SDY_4082.
- Guanosine 3',5'-bis(diphosphate) + H2O → GDP + Diphosphate in the cytosol. guanosine-3',5'-bis(diphosphate) 3'-diphosphatase (EC 3.1.7.2), encoded by SDY_4082.
- Reduced glutathione + H2O → Cys-Gly + L-Glutamate in the periplasm. glutathione hydralase (periplasmic) (EC 3.4.19, 3.4.19.13), encoded by SDY_3595.
- H2O + GTP → 2-Amino-4-hydroxy-6-(erythro-1,2,3-trihydroxypropyl)dihydropteridine triphosphate + Formate + H+ in the cytosol. GTP cyclohydrolase I (EC 3.5.4.16), encoded by SDY_2127.
- H2O + 2-Amino-4-hydroxy-6-(erythro-1,2,3-trihydroxypropyl)dihydropteridine triphosphate → Inorganic triphosphate + H+ + Acetaldehyde + 6-carboxy-5,6,7,8-tetrahydropterin in the cytosol. 6-carboxy-5,6,7,8-tetrahydropterin synthase (EC 4.1.2.50), encoded by SDY_2967.
- H+ + 6-carboxy-5,6,7,8-tetrahydropterin → 7-deaza-7-carboxyguanine + Ammonium in the cytosol. 7-deaza-7-carboxyguanine synthase (EC 4.3.99.3), no gene assigned.
- 7-deaza-7-carboxyguanine + ATP + Ammonium → Phosphate + H+ + H2O + ADP + 7-cyano-7-carbaguanine in the cytosol. 7-cyano-7-carbaguanine synthase (EC 6.3.4.20), encoded by SDY_0286.
- 3 H+ + 2 NADPH + 7-cyano-7-carbaguanine → 2 NADP+ + 7-aminomethyl-7-deazaguanine in the cytosol. 7-cyano-7-deazaguanine reductase (EC 1.7.1.13), encoded by SDY_3011.
- 2-Amino-4-hydroxy-6-(erythro-1,2,3-trihydroxypropyl)dihydropteridine triphosphate ⇌ dihydromonapterin-triphosphate in the cytosol. dihydroneopterin triphosphate 2'-epimerase (EC 5.1.99.), encoded by SDY_2500.
- 2-Amino-4-hydroxy-6-(erythro-1,2,3-trihydroxypropyl)dihydropteridine triphosphate + H2O → Diphosphate + Dihydroneopterin monophosphate + H+ in the cytosol. Dihydroneopterin triphosphate pyrophosphatase (EC 3.6.1.67), encoded by SDY_0129 or SDY_1152.
- Dihydroneopterin monophosphate + H2O → Phosphate + Dihydroneopterin in the cytosol. Dihydroneopterin monophosphate dephosphorylase (EC 3.6.1, 3.6.1.-), no gene assigned.
- Dihydroneopterin ⇌ Glycolaldehyde + 6-hydroxymethyl dihydropterin in the cytosol. dihydroneopterin aldolase reversible (EC 4.1.2.25), encoded by SDY_3241.
- ATP + 6-hydroxymethyl dihydropterin → 6-hydroxymethyl-dihydropterin pyrophosphate + AMP + H+ in the cytosol. 6-hydroxymethyl-dihydropterin pyrophosphokinase (EC 2.7.6.3), encoded by SDY_0158.
- Dihydroneopterin ⇌ Dihydromonapterin in the cytosol. Dihydroneopterin epimerase, encoded by SDY_3241.
- Dihydromonapterin + H+ + NADPH → NADP+ + Tetrahydromonapterin in the cytosol. Dihydromonapterin reductase, encoded by SDY_1547.
- GTP + 3 H2O → 2,5-Diamino-6-(ribosylamino)-4-(3H)-pyrimidinone 5'-phosphate + Diphosphate + Formate + 2 H+ in the cytosol. GTP cyclohydrolase II (25drapp) (EC 3.5.4.25), encoded by SDY_1353.
- 2,5-Diamino-6-(ribosylamino)-4-(3H)-pyrimidinone 5'-phosphate + H+ + H2O → 5-Amino-6-(5'-phosphoribosylamino)uracil + Ammonium in the cytosol. diaminohydroxyphosphoribosylaminopryrimidine deaminase (25drapp) (EC 3.5.4.26), encoded by SDY_0320.
- 5-Amino-6-(5'-phosphoribosylamino)uracil + H+ + NADPH → 5-Amino-6-(5'-phosphoribitylamino)uracil + NADP+ in the cytosol. 5-amino-6-(5-phosphoribosylamino)uracil reductase (EC 1.1.1.193), encoded by SDY_0320.
- H2O + 5-Amino-6-(5'-phosphoribitylamino)uracil → 4-(1-D-Ribitylamino)-5-aminouracil + Phosphate in the cytosol. pyrimidine phosphatase (EC 3.1.3.-, 3.1.3.104), no gene assigned.
- GTP + ATP → Guanosine 3'-diphosphate 5'-triphosphate + AMP + H+ in the cytosol. GTP diphosphokinase (EC 2.7.6.5), encoded by SDY_3001.
- Guanosine 3'-diphosphate 5'-triphosphate + H2O → GTP + Diphosphate in the cytosol. guanosine 3'-diphosphate 5'-triphosphate 3'-diphosphatase (EC 3.1.7.2), encoded by SDY_4082.
- Guanosine 3'-diphosphate 5'-triphosphate + H2O → H+ + Phosphate + Guanosine 3',5'-bis(diphosphate) in the cytosol. guanosine-5'-triphosphate,3'-diphosphate diphosphatase (EC 3.6.1.11, 3.6.1.40), encoded by SDY_3970.
- 4-Methyl-5-(2-hydroxyethyl)-thiazole + ATP → 4-Methyl-5-(2-phosphoethyl)-thiazole + H+ + ADP in the cytosol. hydroxyethylthiazole kinase (EC 2.7.1.50), encoded by SDY_2278.
- 4-Amino-5-hydroxymethyl-2-methylpyrimidine + ATP → 4-Amino-2-methyl-5-phosphomethylpyrimidine + H+ + ADP in the cytosol. hydroxymethylpyrimidine kinase (ATP) (EC 2.7.1.49), encoded by SDY_2277 or SDY_2615.
- chorismate ⇌ Isochorismate in the cytosol. isochorismate synthase (EC 5.4.4.2), encoded by SDY_2461.
- H2O + Isochorismate → 2,3-Dihydro-2,3-dihydroxybenzoate + Pyruvate in the cytosol. isochorismatase (EC 3.3.2.1), encoded by SDY_0526.
- chorismate → Isochorismate in the cytosol. Isochorismate Synthase, encoded by SDY_0524.
- Lipoate + ATP → Diphosphate + lipoyl-AMP in the cytosol. Lipoate-ATP adenylate transferase (EC 2.7.7.63, 6.3.1.20), encoded by SDY_4647.
- lipoyl-AMP → lipoate (protein bound) + AMP in the cytosol. Lipoyl-adenylate protein ligase, encoded by SDY_4647.
- Octanoyl-ACP (n-C8:0ACP) + H+ → octanoate (protein bound) + acyl carrier protein in the cytosol. Lipoyl(octanoyl) transferase, encoded by SDY_0552.
- S-Adenosyl-L-methionine + Malonyl-CoA → S-Adenosyl-L-homocysteine + malonyl-CoA methyl ester in the cytosol. Malonyl-CoA methyltransferase, encoded by SDY_0829.
- Malonyl-[acyl-carrier protein] + H+ + malonyl-CoA methyl ester → CoA + 3-Oxo-glutaryl-[acyl-carrier protein] methyl ester + CO2 in the cytosol. 3-Oxo-glutaryl-[ACP] methyl ester synthase, encoded by SDY_2059.
- 3-Oxo-glutaryl-[acyl-carrier protein] methyl ester + H+ + NADPH → NADP+ + 3-Hydroxyglutaryl-[acyl-carrier protein] methyl ester in the cytosol. 3-Oxo-glutaryl-[ACP] methyl ester reductase, encoded by SDY_2057.
- 3-Hydroxyglutaryl-[acyl-carrier protein] methyl ester → H2O + Enoylglutaryl-[acyl-carrier protein] methyl ester in the cytosol. 3-Oxo-glutaryl-[ACP] methyl ester dehydratase (EC 4.2.1.59), encoded by SDY_0196.
- Enoylglutaryl-[acyl-carrier protein] methyl ester + H+ + NADPH → Glutaryl-[acyl-carrier protein] methyl ester + NADP+ in the cytosol. Enoylglutaryl-[ACP] methyl ester reductase (EC 1.3.1.10), encoded by SDY_1368.
- Glutaryl-[acyl-carrier protein] methyl ester + Malonyl-[acyl-carrier protein] + H+ → 3-Oxo-pimeloyl-[acyl-carrier protein] methyl ester + CO2 + acyl carrier protein in the cytosol. 3-Oxo-pimeloyl-[ACP] methyl ester synthase, encoded by SDY_2522.
- 3-Oxo-pimeloyl-[acyl-carrier protein] methyl ester + H+ + NADPH → 3-Hydroxypimeloyl-[acyl-carrier protein] methyl ester + NADP+ in the cytosol. 3-Oxo-pimeloyl-[ACP] methyl ester reductase, encoded by SDY_2057.
- 3-Hydroxypimeloyl-[acyl-carrier protein] methyl ester → Enoylpimeloyl-[acyl-carrier protein] methyl ester + H2O in the cytosol. 3-Oxo-pimeloyl-[ACP] methyl ester dehydratase (EC 4.2.1.59), encoded by SDY_0196.
- H+ + Enoylpimeloyl-[acyl-carrier protein] methyl ester + NADPH → Pimeloyl-[acyl-carrier protein] methyl ester + NADP+ in the cytosol. Enoylpimeloyl-[ACP] methyl ester reductase (EC 1.3.1.10), encoded by SDY_1368.
- Pimeloyl-[acyl-carrier protein] methyl ester + H2O → Pimeloyl-[acyl-carrier protein] + Methanol in the cytosol. Pimeloyl-[ACP] methyl ester esterase (EC 3.1.1.85), encoded by SDY_3663.
- 3-Methyl-2-oxobutanoate + H2O + 5,10-Methylenetetrahydrofolate → 2-Dehydropantoate + 5,6,7,8-Tetrahydrofolate in the cytosol. 3-methyl-2-oxobutanoate hydroxymethyltransferase (EC 2.1.2.11), encoded by SDY_0154.
- 2-Dehydropantoate + H+ + NADPH → NADP+ + (R)-Pantoate in the cytosol. 2-dehydropantoate 2-reductase (EC 1.1.1.169), encoded by SDY_0305 or SDY_3974.
- H2O + NAD+ → AMP + 2 H+ + NMN in the cytosol. NAD diphosphatase (EC 3.6.1.22, 3.6.1.9), encoded by SDY_3730 or SDY_2608.
- H+ + ATP + NMN → Diphosphate + NAD+ in the cytosol. nicotinamide-nucleotide adenylyltransferase (EC 2.7.7.1, 2.7.7.18), encoded by SDY_4651 or SDY_0561.
- H2O + NMN → Ammonium + Nicotinate D-ribonucleotide in the cytosol. nicotinamide-nucleotide amidase (EC 3.5.1.42), no gene assigned.
- H2O + NMN → alpha-D-Ribose 5-phosphate + H+ + Nicotinamide in the cytosol. NMN nucleosidase (EC 3.2.2.14), no gene assigned.
- H2O + Nicotinamide → Nicotinate + Ammonium in the cytosol. nicotinamidase (EC 3.5.1.19), encoded by SDY_1505.
- ATP + NAD+ → NADP+ + H+ + ADP in the cytosol. NAD kinase (EC 2.7.1.23), encoded by SDY_2788.
- H2O + NAD+ → ADPribose + H+ + Nicotinamide in the cytosol. NAD nucleosidase (EC 3.2.2.5, 3.2.2.6, 3.5.1.-), no gene assigned.
- NADP+ + H2O → Phosphate + NAD+ in the cytosol. NADP phosphatase (EC 3.1.3.-, 3.1.3.1, 3.1.3.2), no gene assigned.
- Deamino-NAD+ + ATP + Ammonium → Diphosphate + AMP + H+ + NAD+ in the cytosol. NAD synthase (nh3) (EC 6.3.1.5, 6.3.5.1), encoded by SDY_1540.
- H+ + ATP + octanoate (n-C8:0) → Diphosphate + AMP + octanoate (protein bound) in the cytosol. Octanoate non-lipoylated apo domain ligase, encoded by SDY_4647.
- Pyridoxine + ATP → Pyridoxine 5'-phosphate + H+ + ADP in the cytosol. pyridoxine kinase (EC 2.7.1.35), encoded by SDY_2615.
- S-Formylglutathione + H2O → Formate + H+ + Reduced glutathione in the cytosol. S-Formylglutathione hydralase (EC 3.1.2.12), encoded by SDY_2112.
- Thiamin + ATP → H+ + ADP + Thiamin monophosphate in the cytosol. thiamine kinase (EC 2.7.1.89), encoded by SDY_2044.
- S-Adenosyl-L-methionine + NADPH + L-Tyrosine → 5'-Deoxyadenosine + NADP+ + dehydroglycine + H+ + L-Methionine + p-Cresol in the cytosol. tyrosine lyase (EC 4.1.99.19), encoded by SDY_3736.
- NADH + H+ + d-biotin d-sulfoxide → Biotin + H2O + NAD+ in the cytosol. Biotin sulfoxide reductase, encoded by SDY_4352.
- NMN + H2O → Phosphate + N-Ribosylnicotinamide in the extracellular space. nmn hydrolysis (EC 3.1.3.-, 3.1.3.5), encoded by SDY_2967.
- ATP + N-Ribosylnicotinamide → H+ + ADP + NMN in the cytosol. ribosylnicotinamide kinase (EC 2.7.1.22), encoded by SDY_4651.
- H+ + d-biotin d-sulfoxide + NADPH → NADP+ + Biotin + H2O in the cytosol. Biotin sulfoxide reductase (EC 1.-.-.-), encoded by SDY_4352.

Subsystem: Cofactor and Prosthetic Group Biosynthesis